Glyoxylate Metabolism in an organism or community that the file does not name
Subsystem of SRR9274671.asm1 (Gibbons-Lab/2021_microbiome_course_data), a genome-scale metabolic model of an organism or community that the file does not name. It holds 4 reactions and 3 genes.
The model file names no subsystems; reactions are grouped by the subsystem or pathway that their identifiers have in BiGG, VMH, KEGG or MetaCyc, so a group may be only a fragment of its pathway.

- Dehydroglycine + H2O + H+ -> Glyoxylate + Ammonium in the cytosol. Dehydroglycine Hydratase, spontaneous (no gene).
- Glyoxylate + H+ + Nicotinamide adenine dinucleotide - reduced -> Glycolate + Nicotinamide adenine dinucleotide in the cytosol. Glycolate dehydrogenase (NAD) (EC 1.1.1.26, 1.1.1.29, 1.1.1.79), encoded by k141_35_139 or k141_64_2.
- Glyoxylate + H+ + Nicotinamide adenine dinucleotide phosphate - reduced -> Glycolate + Nicotinamide adenine dinucleotide phosphate in the cytosol. Glycolate dehydrogenase (NADP) (EC 1.1.1.79), encoded by k141_64_2.
- ATP + (R)-Glycerate -> 3-Phospho-D-glycerate + ADP + H+ in the cytosol. Glycerate kinase (EC 2.7.1.31), encoded by k141_58_90.